Murein Biosynthesis in an organism or community that the file does not name
Subsystem of SRR9206083.asm1 (Gibbons-Lab/2021_microbiome_course_data), a genome-scale metabolic model of an organism or community that the file does not name. It holds 11 reactions and 8 genes.
The model file names no subsystems; reactions are grouped by the subsystem or pathway that their identifiers have in BiGG, VMH, KEGG or MetaCyc, so a group may be only a fragment of its pathway.

1. Murein D,D-carboxypeptidase (murein5p3p) (periplasm) (MDDCP5pp), EC 3.4.16.4
   H2O + Two linked disacharide pentapeptide and tripeptide murein units (uncrosslinked, middle of chain) => D-Alanine + Two linked disacharide tetrapeptide and tripeptide murein units (uncrosslinked, middle of chain)  (periplasm)
   Genes: k141_120_72
   MetaNetX MNXR143209

2. Murein polymerizing transglycosylase (MPTG)
   2 Undecaprenyl-diphospho-N-acetylmuramoyl-(N-acetylglucosamine)-L-ala-D-glu-meso-2,6-diaminopimeloyl-D-ala-D-ala [cytosol] => 2 H+ [cytosol] + Two linked disacharide pentapeptide murein units (uncrosslinked, middle of chain) [periplasm] + 2 Undecaprenyl diphosphate [cytosol]
   Genes: k141_44_65 or k141_78_24 or k141_97_103 or (k141_44_65 and k141_78_24) or (k141_78_24 and k141_83_78) or (k141_78_24 and k141_97_103)
   MetaNetX MNXR143249

3. Murein crosslinking transpeptidase 1A:(A2pm->D-ala) (periplasm) (MCTP1App)
   Two linked disacharide pentapeptide murein units (uncrosslinked, middle of chain) => D-Alanine + Two disacharide linked murein units, pentapeptide crosslinked tetrapeptide (A2pm->D-ala) (middle of chain)  (periplasm)
   Genes: k141_44_65 or k141_78_19 or k141_93_20 or (k141_44_65 and k141_93_20)
   MetaNetX MNXR101426

4. Murein D,D-carboxypeptidase (murein5px4p) (periplasm) (MDDCP1pp), EC 3.4.16.4
   H2O + Two disacharide linked murein units, pentapeptide crosslinked tetrapeptide (A2pm->D-ala) (middle of chain) => D-Alanine + Two disacharide linked murein units, tetrapeptide corsslinked tetrapeptide (A2pm->D-ala) (middle of chain)  (periplasm)
   Genes: k141_120_72
   MetaNetX MNXR143206

5. Murein crosslinking transpeptidase 1B:(A2pm->A2pm) (periplasm) (MCTP1Bpp)
   Two linked disacharide pentapeptide murein units (uncrosslinked, middle of chain) => D-Alanyl-D-alanine + Two disacharide linked murein units, pentapeptide corsslinked tripeptide (A2pm->A2pm) (middle of chain)  (periplasm)
   Genes: k141_44_65 or k141_93_20
   MetaNetX MNXR143204

6. Murein L,D-carboxypeptidase (murein5px3p) (periplasm) (MLDCP3App), EC 3.4.17.13
   H2O + Two disacharide linked murein units, pentapeptide corsslinked tripeptide (A2pm->A2pm) (middle of chain) => D-Alanyl-D-alanine + Two disacharide linked murein units, tripeptide crosslinked tripeptide (A2pm->A2pm) (middle of chain)  (periplasm)
   MetaNetX MNXR143241

7. Murein D,D-carboxypeptidase (murein5p5p) (periplasm) (MDDCP3pp), EC 3.4.16.4
   H2O + Two linked disacharide pentapeptide murein units (uncrosslinked, middle of chain) => D-Alanine + Two linked disacharide pentapeptide and tetrapeptide murein units (uncrosslinked, middle of chain)  (periplasm)
   Genes: k141_120_72
   MetaNetX MNXR101431

8. Murein D,D-carboxypeptidase (murein5p4p) (periplasm) (MDDCP4pp), EC 3.4.16.4
   H2O + Two linked disacharide pentapeptide and tetrapeptide murein units (uncrosslinked, middle of chain) => D-Alanine + Two linked disacharide tetrapeptide murein units (uncrosslinked, middle of chain)  (periplasm)
   Genes: k141_120_72
   MetaNetX MNXR143208

9. Murein polymerizing transglycosylase 2 (three linked units) (MPTG2)
   Two linked disacharide pentapeptide murein units (uncrosslinked, middle of chain) [periplasm] + Undecaprenyl-diphospho-N-acetylmuramoyl-(N-acetylglucosamine)-L-ala-D-glu-meso-2,6-diaminopimeloyl-D-ala-D-ala [cytosol] => H+ [cytosol] + Three linked disacharide pentapeptide murein units (uncrosslinked, middle of chain) [periplasm] + Undecaprenyl diphosphate [cytosol]
   Genes: k141_40_15 or k141_44_65 or k141_78_24 or k141_97_103 or (k141_44_65 and k141_78_24) or (k141_78_24 and k141_83_78) or (k141_78_24 and k141_97_103)
   MetaNetX MNXR143250

10. Murein crosslinking transpeptidase 1A:(A2pm->D-ala) (periplasm) (MCTP2App)
   Three linked disacharide pentapeptide murein units (uncrosslinked, middle of chain) => 2 D-Alanine + Three disacharide linked murein units (pentapeptide crosslinked tetrapeptide (A2pm->D-ala) tetrapeptide corsslinked tetrapeptide (A2pm->D-ala)) (middle of chain)  (periplasm)
   Genes: k141_44_65 or k141_78_19 or k141_93_20 or (k141_44_65 and k141_93_20)
   MetaNetX MNXR143205

11. Murein D,D-carboxypeptidase (murein5px4px4p) (periplasm) (MDDCP2pp), EC 3.4.16.4
   H2O + Three disacharide linked murein units (pentapeptide crosslinked tetrapeptide (A2pm->D-ala) tetrapeptide corsslinked tetrapeptide (A2pm->D-ala)) (middle of chain) => D-Alanine + Three disacharide linked murein units (tetrapeptide crosslinked tetrapeptide (A2pm->D-ala) & tetrapeptide corsslinked tetrapeptide (A2pm->D-ala)) (middle of chain)  (periplasm)
   Genes: k141_120_72
   MetaNetX MNXR143207